pyrimidine deoxyribonucleotides de novo biosynthesis IV in Roseicyclus elongatus
Subsystem of Roseibacterium-elongatum (paromita98/RECONSTRUCTION-OF-GENOME-SCALE-METABOLIC-MODEL), a genome-scale metabolic model of Roseicyclus elongatus. It holds 33 reactions and 6 genes.

1. ATP phosphohydrolase (protein-secreting), EC 7.1.2.2, 3.6.3.14
   H2O + ATP → Phosphate + H+ + ADP  (cytosol)
   Genes: NZ_CP004372_1_1868873_1870408 or NZ_CP004372_1_2251931_2252971 or NZ_CP004372_1_2356449_2355784 or NZ_CP004372_1_2799823_2800569 or NZ_CP004372_1_2938859_2937786
   KEGG R00086; MetaNetX MNXR96131

2. ATP:2'-deoxy-5-hydroxymethylcytidine-5'-diphosphate phosphotransferase, EC 2.7.4.6
   ATP + 2'-Deoxy-5-hydroxymethylcytidine-5'-diphosphate ⇌ ADP + 2'-Deoxy-5-hydroxymethylcytidine-5'-triphosphate  (cytosol)
   Genes: NZ_CP004372_1_3064454_3064035
   KEGG R00139; MetaNetX MNXR106405

3. ATP:UDP phosphotransferase, EC 2.7.4.6
   ATP + UDP ⇌ ADP + UTP  (cytosol)
   Genes: NZ_CP004372_1_3064454_3064035
   KEGG R00156; MetaNetX MNXR101935

4. UTP phosphohydrolase, EC 3.6.1.15
   H2O + UTP → Phosphate + H+ + UDP  (cytosol)
   KEGG R00159; MetaNetX MNXR101933

5. ATP:GDP phosphotransferase, EC 2.7.4.6
   ATP + GDP ⇌ ADP + GTP  (cytosol)
   Genes: NZ_CP004372_1_3064454_3064035
   KEGG R00330; MetaNetX MNXR96119

6. GTP phosphohydrolase (vesicle-releasing), EC 3.6.1.15
   H2O + GTP → Phosphate + H+ + GDP  (cytosol)
   KEGG R00335; MetaNetX MNXR102043

7. Thiamin diphosphate phosphohydrolase, EC 3.6.1.15
   H2O + TPP → Phosphate + 2 H+ + Thiamine phosphate  (cytosol)
   KEGG R00615; MetaNetX MNXR104756

8. ATP:dTMP phosphotransferase, EC 2.7.4.12, 2.7.4.13, 2.7.4.9
   H+ + ATP + dTMP ⇌ ADP + dTDP  (cytosol)
   KEGG R02094; MetaNetX MNXR97804

9. ATP:dTDP phosphotransferase, EC 2.7.4.6
   ATP + dTDP ⇌ ADP + TTP  (cytosol)
   Genes: NZ_CP004372_1_3064454_3064035
   KEGG R02093; MetaNetX MNXR101937

10. NUCLEOSIDE-TRIPHOSPHATASE-RXN, EC 3.6.1.15
   H2O + TTP → Phosphate + H+ + dTDP  (cytosol)

11. ATP:dUMP phosphotransferase, EC 2.7.4.12, 2.7.4.13, 2.7.4.9
   H+ + ATP + dUMP ⇌ ADP + dUDP  (cytosol)
   KEGG R02098; MetaNetX MNXR105160

12. ATP:dUDP phosphotransferase, EC 2.7.4.6
   ATP + dUDP ⇌ ADP + dUTP  (cytosol)
   Genes: NZ_CP004372_1_3064454_3064035
   KEGG R02331; MetaNetX MNXR101938

13. dUTP nucleotidohydrolase, EC 3.6.1.15
   H2O + dUTP → Phosphate + H+ + dUDP  (cytosol)
   KEGG R02330; MetaNetX MNXR102047

14. nucleoside-triphosphatase (XTP), EC 3.6.1.15
   H2O + XTP → Phosphate + H+ + XDP  (cytosol)
   MetaNetX MNXR102041

15. ATP:nucleoside-diphosphate phosphotransferase, EC 2.7.4.6
   ATP + NDP ⇌ ADP + NTP  (cytosol)
   Genes: NZ_CP004372_1_3064454_3064035
   KEGG R00331; MetaNetX MNXR106478

16. NTP phosphohydrolase, EC 3.6.1.15
   H2O + NTP → Phosphate + H+ + NDP  (cytosol)
   KEGG R02319; MetaNetX MNXR107440

17. CTP phosphohydrolase, EC 3.6.1.15
   H2O + CTP → Phosphate + H+ + CDP  (cytosol)
   KEGG R00569; MetaNetX MNXR102045

18. ATP:CDP phosphotransferase, EC 2.7.4.6
   ATP + CDP ⇌ ADP + CTP  (cytosol)
   Genes: NZ_CP004372_1_3064454_3064035
   KEGG R00570; MetaNetX MNXR101936

19. 2'-Deoxycytidine diphosphate:oxidized-thioredoxin 2'-oxidoreductase, EC 1.17.4.1
   CDP + trdrd → H2O + dCDP + trdox  (cytosol)
   KEGG R02024; MetaNetX MNXR104064

20. ATP:dCDP phosphotransferase, EC 2.7.4.6
   ATP + dCDP ⇌ ADP + dCTP  (cytosol)
   Genes: NZ_CP004372_1_3064454_3064035
   KEGG R02326; MetaNetX MNXR101939

21. nucleoside triphosphate phosphohydrolase, EC 3.6.1.15
   H2O + dCTP → Phosphate + H+ + dCDP  (cytosol)
   MetaNetX MNXR102046

22. 2'-Deoxyribonucleoside diphosphate:oxidized-thioredoxin 2'-oxidoreductase, EC 1.17.4.1
   H2O + trdox + 2'-Deoxyribonucleoside diphosphate ⇌ trdrd + Ribonucleoside diphosphate  (cytosol)
   KEGG R04294; MetaNetX MNXR108790

23. 2'-Deoxyadenosine 5'-diphosphate:oxidized-thioredoxin 2'-oxidoreductase, EC 1.17.4.1
   ADP + trdrd → H2O + dADP + trdox  (cytosol)
   KEGG R02017; MetaNetX MNXR104060

24. ATP:dADP phosphotransferase, EC 2.7.4.6
   ATP + dADP ⇌ ADP + dATP  (cytosol)
   Genes: NZ_CP004372_1_3064454_3064035
   KEGG R01137; MetaNetX MNXR101940

25. nucleoside triphosphate phosphohydrolase, EC 3.6.1.15
   H2O + dATP → Phosphate + H+ + dADP  (cytosol)
   MetaNetX MNXR102042

26. 2'-Deoxyguanosine 5'-diphosphate:oxidized-thioredoxin 2'-oxidoreductase, EC 1.17.4.1
   GDP + trdrd → H2O + dGDP + trdox  (cytosol)
   KEGG R02019; MetaNetX MNXR104062

27. ATP:dGDP phosphotransferase, EC 2.7.4.6
   ATP + dGDP ⇌ ADP + dGTP  (cytosol)
   Genes: NZ_CP004372_1_3064454_3064035
   KEGG R01857; MetaNetX MNXR96118

28. nucleoside triphosphate phosphohydrolase, EC 3.6.1.15
   H2O + dGTP → Phosphate + H+ + dGDP  (cytosol)
   MetaNetX MNXR102044

29. 2'-Deoxyuridine 5'-diphosphate:oxidized-thioredoxin 2'-oxidoreductase, EC 1.17.4.1
   UDP + trdrd → H2O + dUDP + trdox  (cytosol)
   KEGG R02018; MetaNetX MNXR104066

30. ITP phosphohydrolase, EC 3.6.1.15
   H2O + ITP → Phosphate + H+ + IDP  (cytosol)
   KEGG R00719; MetaNetX MNXR100892

31. ATP:IDP phosphotransferase, EC 2.7.4.6
   ATP + IDP ⇌ ADP + ITP  (cytosol)
   Genes: NZ_CP004372_1_3064454_3064035
   KEGG R00722; MetaNetX MNXR101941

32. ATP:dIDP phosphotransferase, EC 2.7.4.6
   ATP + dIDP ⇌ ADP + dITP  (cytosol)
   Genes: NZ_CP004372_1_3064454_3064035
   KEGG R03530; MetaNetX MNXR101934

33. nucleoside-triphosphatase (dITP), EC 3.6.1.15
   H2O + dITP → Phosphate + H+ + dIDP  (cytosol)

Genes: NZ_CP004372_1_1868873_1870408, NZ_CP004372_1_2251931_2252971, NZ_CP004372_1_2356449_2355784, NZ_CP004372_1_2799823_2800569, NZ_CP004372_1_2938859_2937786, NZ_CP004372_1_3064454_3064035